One subsystem of AGORA2 Enterococcus faecalis RMC5, a genome-scale metabolic model of Enterococcus faecalis RMC5, version 2.01: 14 reactions and 17 genes.

1. 5-deoxyadenosine nuclosidase
   5-Deoxyadenosine + H2O => 5-deoxyribose + Adenine  (cytosol)

2. Adenosylmethionine Decarboxylase, EC 4.1.1.50
   S-Adenosyl-L-methionine + H+ => S-Adenosylmethioninamine + CO2  (cytosol)

3. Agmantine deiminase, EC 3.5.3.12
   agmatinium(2+) + H2O => N-Carbamoylputrescine + Ammonium  (cytosol)
   Genes: WMI_RS06340

4. Arginine deiminase, EC 3.5.3.6
   L-arginine + H2O => L-citrulline + Ammonium  (cytosol)
   Genes: WMI_RS04140

5. Carbamate kinase, EC 2.7.2.2
   ATP + CO2 + Ammonium <=> ADP + Carbamoyl phosphate + 2 H+  (cytosol)
   Genes: WMI_RS06345 or WMI_RS04150 or WMI_RS05355 or WMI_RS13775

6. L-Erythro-4-Hydroxyglutamate:2-Oxoglutarate Aminotransferase, EC 2.6.1.1
   2-Oxoglutarate + erythro-4-hydroxy-L-glutamate(1-) => 4-hydroxy-2-oxoglutarate(2-) + L-glutamate  (cytosol)
   Genes: WMI_RS12945 or WMI_RS07160

7. 2-dehydro-3-deoxy-phosphogluconate aldolase, EC 4.1.2.14
   4-hydroxy-2-oxoglutarate(2-) <=> glyoxylate + Pyruvate  (cytosol)
   Genes: (WMI_RS16190 or WMI_RS05545) and (WMI_RS16190 or WMI_RS05545)

8. glutamate 5-kinase, EC 2.7.2.11
   ATP + L-glutamate => ADP + L-Glutamate 5-phosphate  (cytosol)
   Genes: 1169289.3.86.peg

9. Glutamate-5-semialdehyde dehydrogenase, reversible, EC 1.2.1.41
   L-Glutamate 5-phosphate + H+ + NADPH <=> L-Glutamate 5-semialdehyde + NADP+ + phosphate  (cytosol)
   Genes: 1169289.3.85.peg

10. ornithine transacetylase, EC 2.3.1.35
   N(2)-acetyl-L-ornithine + L-glutamate <=> N-acetyl-L-glutamate(2-) + Ornithine  (cytosol)
   Genes: 1169289.3.1992_17.peg or 1169289.3.2509_17.peg

11. ornithine transaminase, EC 2.6.1.13
   2-Oxoglutarate + Ornithine => L-Glutamate 5-semialdehyde + L-glutamate  (cytosol)

12. methylthioadenosine nucleosidase, EC 3.2.2.16
   5-Methylthioadenosine + H2O => 5-Methylthio-D-ribose + Adenine  (cytosol)
   Genes: WMI_RS14325 and WMI_RS14325

13. L-ProlineNADP+ 5-oxidoreductase, EC 1.5.1.2
   NADP+ + L-proline <=> 1-Pyrroline-5-carboxylate + 2 H+ + NADPH  (cytosol)
   Genes: WMI_RS13190 or WMI_RS07495

14. L-ProlineNAD+ 5-Oxidoreductase, EC 1.5.1.2, 1.5.99.8
   NAD+ + L-proline => 1-Pyrroline-5-carboxylate + 2 H+ + NADH  (cytosol)
   Genes: WMI_RS13190 or WMI_RS07495

Subsystem: Arginine and proline metabolism